One subsystem of iNaus (maureencarey/paradigm), a genome-scale metabolic model of an organism or community that the file does not name: 87 reactions.
The model file names no subsystems; reactions are grouped by the subsystem or pathway that their identifiers have in BiGG, VMH, KEGG or MetaCyc, so a group may be only a fragment of its pathway.

reaction | equation | compartment | EC | gene rule | PMID
Glycerol dehydrogenase  NADP dependent | Glycerol + NADP+ → Dihydroxyacetone + H+ + NADPH | cytoplasm | 1.1.1.156 | - | -
Long-chain acyl-CoA synthetase (18:1(11Z)) | ATP + CoA + Octadecenoate (n-C18:1) → AMP + (11Z)-octadecenoyl-coa + Diphosphate | cytoplasm | - | - | -
1-octadec-11-enoyl-sn-glycerol 3-phosphate O-acyltransferase ((11Z)-C18:1) (CoA substrate) | 1-octadec-11-enoyl-sn-glycerol 3-phosphate + (11Z)-octadecenoyl-coa → CoA + 1-(11Z)-octadecenoyl,2-(11Z)-octadecenoyl-sn-glycerol 3-phosphate | cytoplasm | - | - | -
Phospholipid: diacylglycerol acyltransferase (18:1(11Z)) | 1,2-Diacyl-sn-glycerol (1,2-di-(9Z)-octadecenoyl, 18:1(9Z)/18:1(9Z)) + 1-(11Z)-octadecenoyl,2-(11Z)-octadecenoyl-sn-glycerol 3-phosphate → 1-octadec-11-enoyl-sn-glycerol 3-phosphate + Triacylglycerol (18:1(9Z)/18:1(9Z)/18:1(11Z)) | cytoplasm | - | - | -
1-octadec-11-enoyl-sn-glycerol 3-phosphate O-acyltransferase (n-C16:0) (CoA substrate) | 1-octadec-11-enoyl-sn-glycerol 3-phosphate + Palmitoyl-CoA (n-C16:0CoA) → CoA + 1-(11Z)-octadecenoyl,2-hexadecanoyl-sn-glycerol 3-phosphate | cytoplasm | - | - | -
Phospholipid: diacylglycerol acyltransferase (16:0) | 1,2-Diacyl-sn-glycerol (1-hexadecanoyl,2-(9Z)-octadecenoyl, 16:0/18:1(9Z)) + 1-(11Z)-octadecenoyl,2-hexadecanoyl-sn-glycerol 3-phosphate → 1-octadec-11-enoyl-sn-glycerol 3-phosphate + Triacylglycerol (16:0/18:1(9Z)/16:0) | cytoplasm | - | - | -
1-octadec-11-enoyl-sn-glycerol 3-phosphate O-acyltransferase ((9Z)-C18:1) (CoA substrate) | 1-octadec-11-enoyl-sn-glycerol 3-phosphate + (9Z)-octadecenoyl-coa → CoA + 1-(11Z)-octadecenoyl,2-(9Z)-octadecenoyl-sn-glycerol 3-phosphate | cytoplasm | - | - | -
Phospholipid: diacylglycerol acyltransferase (18:1(9Z)) | 1,2-Diacyl-sn-glycerol (1-hexadecanoyl,2-(9Z)-octadecenoyl, 16:0/18:1(9Z)) + 1-(11Z)-octadecenoyl,2-(9Z)-octadecenoyl-sn-glycerol 3-phosphate → 1-octadec-11-enoyl-sn-glycerol 3-phosphate + Triacylglycerol (16:0/18:1(9Z)/18:1(9Z)) | cytoplasm | - | - | -
1-octadec-11-enoyl-sn-glycerol 3-phosphate O-acyltransferase (n-C16:0) (ACP substrate) | 1-octadec-11-enoyl-sn-glycerol 3-phosphate + Palmitoyl-ACP (n-C16:0ACP) → Acyl carrier protein + 1-(11Z)-octadecenoyl,2-hexadecanoyl-sn-glycerol 3-phosphate | cytoplasm | - | - | -
Phospholipid: diacylglycerol acyltransferase (16:0) | 1,2-Diacyl-sn-glycerol (1-(11Z)-octadecenoyl,2-(9Z)-octadecenoyl, 18:1(11Z)/18:1(9Z)) + 1-(11Z)-octadecenoyl,2-hexadecanoyl-sn-glycerol 3-phosphate → 1-octadec-11-enoyl-sn-glycerol 3-phosphate + Triacylglycerol (18:1(11Z)/18:1(9Z)/16:0) | cytoplasm | - | - | -
1-octadec-11-enoyl-sn-glycerol 3-phosphate O-acyltransferase ((9Z)-C18:1) (ACP substrate) | 1-octadec-11-enoyl-sn-glycerol 3-phosphate + Cis-octadec-9-enoyl-[acyl-carrier protein] ((9Z)-n-C18:1) → Acyl carrier protein + 1-(11Z)-octadecenoyl,2-(9Z)-octadecenoyl-sn-glycerol 3-phosphate | cytoplasm | - | - | -
Phospholipid: diacylglycerol acyltransferase (18:1(9Z)) | 1,2-Diacyl-sn-glycerol (1-octadecanoyl,2-(9Z)-octadecenoyl, 18:0/18:1(9Z)) + 1-(11Z)-octadecenoyl,2-(9Z)-octadecenoyl-sn-glycerol 3-phosphate → 1-octadec-11-enoyl-sn-glycerol 3-phosphate + Triacylglycerol (18:0/18:1(9Z)/18:1(9Z)) | cytoplasm | - | - | -
Phospholipid: diacylglycerol acyltransferase (18:1(9Z)) | 1,2-Diacyl-sn-glycerol (1-(11Z)-octadecenoyl,2-(9Z)-octadecenoyl, 18:1(11Z)/18:1(9Z)) + 1-(11Z)-octadecenoyl,2-(9Z)-octadecenoyl-sn-glycerol 3-phosphate → 1-octadec-11-enoyl-sn-glycerol 3-phosphate + Triacylglycerol (18:1(11Z)/18:1(9Z)/18:1(9Z)) | cytoplasm | - | - | -
Phospholipid: diacylglycerol acyltransferase (18:1(9Z)) | 1,2-Diacyl-sn-glycerol (1,2-di-(9Z)-octadecenoyl, 18:1(9Z)/18:1(9Z)) + 1-(11Z)-octadecenoyl,2-(9Z)-octadecenoyl-sn-glycerol 3-phosphate → 1-octadec-11-enoyl-sn-glycerol 3-phosphate + Triacylglycerol (18:1(9Z)/18:1(9Z)/18:1(9Z)) | cytoplasm | - | - | -
Phospholipid: diacylglycerol acyltransferase (18:1(9Z)) | 1,2-Diacyl-sn-glycerol (1-hexadecanoyl,2-(11Z)-octadecenoyl, 16:0/18:1(11Z)) + 1-(11Z)-octadecenoyl,2-(9Z)-octadecenoyl-sn-glycerol 3-phosphate → 1-octadec-11-enoyl-sn-glycerol 3-phosphate + Triacylglycerol (16:0/18:1(11Z)/18:1(9Z)) | cytoplasm | - | - | -
Phospholipid: diacylglycerol acyltransferase (18:1(9Z)) | 1,2-Diacyl-sn-glycerol (1,2-di-(11Z)-octadecenoyl, 18:1(11Z)/18:1(11Z)) + 1-(11Z)-octadecenoyl,2-(9Z)-octadecenoyl-sn-glycerol 3-phosphate → 1-octadec-11-enoyl-sn-glycerol 3-phosphate + Triacylglycerol (18:1(11Z)/18:1(11Z)/18:1(9Z)) | cytoplasm | - | - | -
Phospholipid: diacylglycerol acyltransferase (18:1(9Z)) | 1,2-Diacyl-sn-glycerol (1-(9Z)-octadecenoyl,2-(11Z)-octadecenoyl, 18:1(9Z)/18:1(11Z)) + 1-(11Z)-octadecenoyl,2-(9Z)-octadecenoyl-sn-glycerol 3-phosphate → 1-octadec-11-enoyl-sn-glycerol 3-phosphate + Triacylglycerol (18:1(9Z)/18:1(11Z)/18:1(9Z)) | cytoplasm | - | - | -
Phospholipid: diacylglycerol acyltransferase (16:0) | 1,2-Diacyl-sn-glycerol (1-(9Z)-octadecenoyl,2-(11Z)-octadecenoyl, 18:1(9Z)/18:1(11Z)) + 1-(11Z)-octadecenoyl,2-hexadecanoyl-sn-glycerol 3-phosphate → 1-octadec-11-enoyl-sn-glycerol 3-phosphate + Triacylglycerol (18:1(9Z)/18:1(11Z)/16:0) | cytoplasm | - | - | -
Phospholipid: diacylglycerol acyltransferase (16:0) | 1,2-Diacyl-sn-glycerol (1-hexadecanoyl,2-(11Z)-octadecenoyl, 16:0/18:1(11Z)) + 1-(11Z)-octadecenoyl,2-hexadecanoyl-sn-glycerol 3-phosphate → 1-octadec-11-enoyl-sn-glycerol 3-phosphate + Triacylglycerol (16:0/18:1(11Z)/16:0) | cytoplasm | - | - | -
Phospholipid: diacylglycerol acyltransferase (16:0) | 1,2-Diacyl-sn-glycerol (1,2-di-(11Z)-octadecenoyl, 18:1(11Z)/18:1(11Z)) + 1-(11Z)-octadecenoyl,2-hexadecanoyl-sn-glycerol 3-phosphate → 1-octadec-11-enoyl-sn-glycerol 3-phosphate + Triacylglycerol (18:1(11Z)/18:1(11Z)/16:0) | cytoplasm | - | - | -
Phospholipid: diacylglycerol acyltransferase (16:0) | 1,2-Diacyl-sn-glycerol (1,2-di-(9Z)-octadecenoyl, 18:1(9Z)/18:1(9Z)) + 1-(11Z)-octadecenoyl,2-hexadecanoyl-sn-glycerol 3-phosphate → 1-octadec-11-enoyl-sn-glycerol 3-phosphate + Triacylglycerol (18:1(9Z)/18:1(9Z)/16:0) | cytoplasm | - | - | -
Phospholipid: diacylglycerol acyltransferase (16:0) | 1,2-Diacyl-sn-glycerol (1-octadecanoyl,2-(9Z)-octadecenoyl, 18:0/18:1(9Z)) + 1-(11Z)-octadecenoyl,2-hexadecanoyl-sn-glycerol 3-phosphate → 1-octadec-11-enoyl-sn-glycerol 3-phosphate + Triacylglycerol (18:0/18:1(9Z)/16:0) | cytoplasm | - | - | -
Phospholipid: diacylglycerol acyltransferase (18:1(11Z)) | 1,2-Diacyl-sn-glycerol (1-hexadecanoyl,2-(9Z)-octadecenoyl, 16:0/18:1(9Z)) + 1-(11Z)-octadecenoyl,2-(11Z)-octadecenoyl-sn-glycerol 3-phosphate → 1-octadec-11-enoyl-sn-glycerol 3-phosphate + Triacylglycerol (16:0/18:1(9Z)/18:1(11Z)) | cytoplasm | - | - | -
Phospholipid: diacylglycerol acyltransferase (18:1(11Z)) | 1,2-Diacyl-sn-glycerol (1,2-di-(11Z)-octadecenoyl, 18:1(11Z)/18:1(11Z)) + 1-(11Z)-octadecenoyl,2-(11Z)-octadecenoyl-sn-glycerol 3-phosphate → 1-octadec-11-enoyl-sn-glycerol 3-phosphate + Triacylglycerol (18:1(11Z)/18:1(11Z)/18:1(11Z)) | cytoplasm | - | - | -
Phospholipid: diacylglycerol acyltransferase (18:1(11Z)) | 1,2-Diacyl-sn-glycerol (1-hexadecanoyl,2-(11Z)-octadecenoyl, 16:0/18:1(11Z)) + 1-(11Z)-octadecenoyl,2-(11Z)-octadecenoyl-sn-glycerol 3-phosphate → 1-octadec-11-enoyl-sn-glycerol 3-phosphate + Triacylglycerol (16:0/18:1(11Z)/18:1(11Z)) | cytoplasm | - | - | -
Phospholipid: diacylglycerol acyltransferase (18:1(11Z)) | 1,2-Diacyl-sn-glycerol (1-(11Z)-octadecenoyl,2-(9Z)-octadecenoyl, 18:1(11Z)/18:1(9Z)) + 1-(11Z)-octadecenoyl,2-(11Z)-octadecenoyl-sn-glycerol 3-phosphate → 1-octadec-11-enoyl-sn-glycerol 3-phosphate + Triacylglycerol (18:1(11Z)/18:1(9Z)/18:1(11Z)) | cytoplasm | - | - | -
Phospholipid: diacylglycerol acyltransferase (18:1(11Z)) | 1,2-Diacyl-sn-glycerol (1-octadecanoyl,2-(9Z)-octadecenoyl, 18:0/18:1(9Z)) + 1-(11Z)-octadecenoyl,2-(11Z)-octadecenoyl-sn-glycerol 3-phosphate → 1-octadec-11-enoyl-sn-glycerol 3-phosphate + Triacylglycerol (18:0/18:1(9Z)/18:1(11Z)) | cytoplasm | - | - | -
Phospholipid: diacylglycerol acyltransferase (18:1(11Z)) | 1,2-Diacyl-sn-glycerol (1-(9Z)-octadecenoyl,2-(11Z)-octadecenoyl, 18:1(9Z)/18:1(11Z)) + 1-(11Z)-octadecenoyl,2-(11Z)-octadecenoyl-sn-glycerol 3-phosphate → 1-octadec-11-enoyl-sn-glycerol 3-phosphate + Triacylglycerol (18:1(9Z)/18:1(11Z)/18:1(11Z)) | cytoplasm | - | - | -
1-octadec-9-enoyl-sn-glycerol 3-phosphateO-acyltransferase ((11Z)-C18:1) (CoA substrate) | 1-octadec-9-enoyl-sn-glycerol 3-phosphate + (11Z)-octadecenoyl-coa → CoA + 1-(9Z)-octadecenoyl,2-(11Z)-octadecenoyl-sn-glycerol 3-phosphate | cytoplasm | - | - | -
Phospholipid: diacylglycerol acyltransferase (18:1(11Z)) | 1,2-Diacyl-sn-glycerol (1,2-di-(9Z)-octadecenoyl, 18:1(9Z)/18:1(9Z)) + 1-(9Z)-octadecenoyl,2-(11Z)-octadecenoyl-sn-glycerol 3-phosphate → 1-octadec-9-enoyl-sn-glycerol 3-phosphate + Triacylglycerol (18:1(9Z)/18:1(9Z)/18:1(11Z)) | cytoplasm | - | - | -
1-octadec-9-enoyl-sn-glycerol 3-phosphateO-acyltransferase (n-C16:0) (CoA substrate) | 1-octadec-9-enoyl-sn-glycerol 3-phosphate + Palmitoyl-CoA (n-C16:0CoA) → CoA + 1-(9Z)-octadecenoyl,2-hexadecanoyl-sn-glycerol 3-phosphate | cytoplasm | - | - | -
Phospholipid: diacylglycerol acyltransferase (16:0) | 1,2-Diacyl-sn-glycerol (1-(11Z)-octadecenoyl,2-(9Z)-octadecenoyl, 18:1(11Z)/18:1(9Z)) + 1-(9Z)-octadecenoyl,2-hexadecanoyl-sn-glycerol 3-phosphate → 1-octadec-9-enoyl-sn-glycerol 3-phosphate + Triacylglycerol (18:1(11Z)/18:1(9Z)/16:0) | cytoplasm | - | - | -
1-octadec-9-enoyl-sn-glycerol 3-phosphateO-acyltransferase ((9Z)-C18:1) (CoA substrate) | 1-octadec-9-enoyl-sn-glycerol 3-phosphate + (9Z)-octadecenoyl-coa → CoA + 1,2-di-(9Z)-octadecenoyl-sn-glycerol 3-phosphate | cytoplasm | - | - | -
Phospholipid: diacylglycerol acyltransferase (18:1(9Z)) | 1,2-Diacyl-sn-glycerol (1-hexadecanoyl,2-(11Z)-octadecenoyl, 16:0/18:1(11Z)) + 1,2-di-(9Z)-octadecenoyl-sn-glycerol 3-phosphate → 1-octadec-9-enoyl-sn-glycerol 3-phosphate + Triacylglycerol (16:0/18:1(11Z)/18:1(9Z)) | cytoplasm | - | - | -
1-octadec-9-enoyl-sn-glycerol 3-phosphateO-acyltransferase ((9Z)-C18:1) (ACP substrate) | 1-octadec-9-enoyl-sn-glycerol 3-phosphate + Cis-octadec-9-enoyl-[acyl-carrier protein] ((9Z)-n-C18:1) → Acyl carrier protein + 1,2-di-(9Z)-octadecenoyl-sn-glycerol 3-phosphate | cytoplasm | - | - | -
Phospholipid: diacylglycerol acyltransferase (18:1(9Z)) | 1,2-Diacyl-sn-glycerol (1-hexadecanoyl,2-(9Z)-octadecenoyl, 16:0/18:1(9Z)) + 1,2-di-(9Z)-octadecenoyl-sn-glycerol 3-phosphate → 1-octadec-9-enoyl-sn-glycerol 3-phosphate + Triacylglycerol (16:0/18:1(9Z)/18:1(9Z)) | cytoplasm | - | - | -
1-octadec-9-enoyl-sn-glycerol 3-phosphateO-acyltransferase ((11Z)-C18:1) (ACP substrate) | 1-octadec-9-enoyl-sn-glycerol 3-phosphate + Cis-octadec-11-enoyl-[acyl-carrier protein] (n-C18:1) → Acyl carrier protein + 1-(9Z)-octadecenoyl,2-(11Z)-octadecenoyl-sn-glycerol 3-phosphate | cytoplasm | - | - | -
Phospholipid: diacylglycerol acyltransferase (18:1(11Z)) | 1,2-Diacyl-sn-glycerol (1-hexadecanoyl,2-(9Z)-octadecenoyl, 16:0/18:1(9Z)) + 1-(9Z)-octadecenoyl,2-(11Z)-octadecenoyl-sn-glycerol 3-phosphate → 1-octadec-9-enoyl-sn-glycerol 3-phosphate + Triacylglycerol (16:0/18:1(9Z)/18:1(11Z)) | cytoplasm | - | - | -
Phospholipid: diacylglycerol acyltransferase (18:1(11Z)) | 1,2-Diacyl-sn-glycerol (1-(11Z)-octadecenoyl,2-(9Z)-octadecenoyl, 18:1(11Z)/18:1(9Z)) + 1-(9Z)-octadecenoyl,2-(11Z)-octadecenoyl-sn-glycerol 3-phosphate → 1-octadec-9-enoyl-sn-glycerol 3-phosphate + Triacylglycerol (18:1(11Z)/18:1(9Z)/18:1(11Z)) | cytoplasm | - | - | -
Phospholipid: diacylglycerol acyltransferase (18:1(11Z)) | 1,2-Diacyl-sn-glycerol (1-(9Z)-octadecenoyl,2-(11Z)-octadecenoyl, 18:1(9Z)/18:1(11Z)) + 1-(9Z)-octadecenoyl,2-(11Z)-octadecenoyl-sn-glycerol 3-phosphate → 1-octadec-9-enoyl-sn-glycerol 3-phosphate + Triacylglycerol (18:1(9Z)/18:1(11Z)/18:1(11Z)) | cytoplasm | - | - | -
Phospholipid: diacylglycerol acyltransferase (18:1(11Z)) | 1,2-Diacyl-sn-glycerol (1-hexadecanoyl,2-(11Z)-octadecenoyl, 16:0/18:1(11Z)) + 1-(9Z)-octadecenoyl,2-(11Z)-octadecenoyl-sn-glycerol 3-phosphate → 1-octadec-9-enoyl-sn-glycerol 3-phosphate + Triacylglycerol (16:0/18:1(11Z)/18:1(11Z)) | cytoplasm | - | - | -
Phospholipid: diacylglycerol acyltransferase (18:1(11Z)) | 1,2-Diacyl-sn-glycerol (1-octadecanoyl,2-(9Z)-octadecenoyl, 18:0/18:1(9Z)) + 1-(9Z)-octadecenoyl,2-(11Z)-octadecenoyl-sn-glycerol 3-phosphate → 1-octadec-9-enoyl-sn-glycerol 3-phosphate + Triacylglycerol (18:0/18:1(9Z)/18:1(11Z)) | cytoplasm | - | - | -
Phospholipid: diacylglycerol acyltransferase (18:1(11Z)) | 1,2-Diacyl-sn-glycerol (1,2-di-(11Z)-octadecenoyl, 18:1(11Z)/18:1(11Z)) + 1-(9Z)-octadecenoyl,2-(11Z)-octadecenoyl-sn-glycerol 3-phosphate → 1-octadec-9-enoyl-sn-glycerol 3-phosphate + Triacylglycerol (18:1(11Z)/18:1(11Z)/18:1(11Z)) | cytoplasm | - | - | -
Phospholipid: diacylglycerol acyltransferase (18:1(9Z)) | 1,2-Diacyl-sn-glycerol (1-(9Z)-octadecenoyl,2-(11Z)-octadecenoyl, 18:1(9Z)/18:1(11Z)) + 1,2-di-(9Z)-octadecenoyl-sn-glycerol 3-phosphate → 1-octadec-9-enoyl-sn-glycerol 3-phosphate + Triacylglycerol (18:1(9Z)/18:1(11Z)/18:1(9Z)) | cytoplasm | - | - | -
Phospholipid: diacylglycerol acyltransferase (18:1(9Z)) | 1,2-Diacyl-sn-glycerol (1,2-di-(11Z)-octadecenoyl, 18:1(11Z)/18:1(11Z)) + 1,2-di-(9Z)-octadecenoyl-sn-glycerol 3-phosphate → 1-octadec-9-enoyl-sn-glycerol 3-phosphate + Triacylglycerol (18:1(11Z)/18:1(11Z)/18:1(9Z)) | cytoplasm | - | - | -
Phospholipid: diacylglycerol acyltransferase (18:1(9Z)) | 1,2-Diacyl-sn-glycerol (1-(11Z)-octadecenoyl,2-(9Z)-octadecenoyl, 18:1(11Z)/18:1(9Z)) + 1,2-di-(9Z)-octadecenoyl-sn-glycerol 3-phosphate → 1-octadec-9-enoyl-sn-glycerol 3-phosphate + Triacylglycerol (18:1(11Z)/18:1(9Z)/18:1(9Z)) | cytoplasm | - | - | -
Phospholipid: diacylglycerol acyltransferase (18:1(9Z)) | 1,2-Diacyl-sn-glycerol (1,2-di-(9Z)-octadecenoyl, 18:1(9Z)/18:1(9Z)) + 1,2-di-(9Z)-octadecenoyl-sn-glycerol 3-phosphate → 1-octadec-9-enoyl-sn-glycerol 3-phosphate + Triacylglycerol (18:1(9Z)/18:1(9Z)/18:1(9Z)) | cytoplasm | - | - | -
Phospholipid: diacylglycerol acyltransferase (18:1(9Z)) | 1,2-Diacyl-sn-glycerol (1-octadecanoyl,2-(9Z)-octadecenoyl, 18:0/18:1(9Z)) + 1,2-di-(9Z)-octadecenoyl-sn-glycerol 3-phosphate → 1-octadec-9-enoyl-sn-glycerol 3-phosphate + Triacylglycerol (18:0/18:1(9Z)/18:1(9Z)) | cytoplasm | - | - | -
Phospholipid: diacylglycerol acyltransferase (16:0) | 1,2-Diacyl-sn-glycerol (1-hexadecanoyl,2-(11Z)-octadecenoyl, 16:0/18:1(11Z)) + 1-(9Z)-octadecenoyl,2-hexadecanoyl-sn-glycerol 3-phosphate → 1-octadec-9-enoyl-sn-glycerol 3-phosphate + Triacylglycerol (16:0/18:1(11Z)/16:0) | cytoplasm | - | - | -
Phospholipid: diacylglycerol acyltransferase (16:0) | 1,2-Diacyl-sn-glycerol (1-(9Z)-octadecenoyl,2-(11Z)-octadecenoyl, 18:1(9Z)/18:1(11Z)) + 1-(9Z)-octadecenoyl,2-hexadecanoyl-sn-glycerol 3-phosphate → 1-octadec-9-enoyl-sn-glycerol 3-phosphate + Triacylglycerol (18:1(9Z)/18:1(11Z)/16:0) | cytoplasm | - | - | -
Phospholipid: diacylglycerol acyltransferase (16:0) | 1,2-Diacyl-sn-glycerol (1-hexadecanoyl,2-(9Z)-octadecenoyl, 16:0/18:1(9Z)) + 1-(9Z)-octadecenoyl,2-hexadecanoyl-sn-glycerol 3-phosphate → 1-octadec-9-enoyl-sn-glycerol 3-phosphate + Triacylglycerol (16:0/18:1(9Z)/16:0) | cytoplasm | - | - | -
Phospholipid: diacylglycerol acyltransferase (16:0) | 1,2-Diacyl-sn-glycerol (1-octadecanoyl,2-(9Z)-octadecenoyl, 18:0/18:1(9Z)) + 1-(9Z)-octadecenoyl,2-hexadecanoyl-sn-glycerol 3-phosphate → 1-octadec-9-enoyl-sn-glycerol 3-phosphate + Triacylglycerol (18:0/18:1(9Z)/16:0) | cytoplasm | - | - | -
Phospholipid: diacylglycerol acyltransferase (16:0) | 1,2-Diacyl-sn-glycerol (1,2-di-(11Z)-octadecenoyl, 18:1(11Z)/18:1(11Z)) + 1-(9Z)-octadecenoyl,2-hexadecanoyl-sn-glycerol 3-phosphate → 1-octadec-9-enoyl-sn-glycerol 3-phosphate + Triacylglycerol (18:1(11Z)/18:1(11Z)/16:0) | cytoplasm | - | - | -
Phospholipid: diacylglycerol acyltransferase (16:0) | 1,2-Diacyl-sn-glycerol (1,2-di-(9Z)-octadecenoyl, 18:1(9Z)/18:1(9Z)) + 1-(9Z)-octadecenoyl,2-hexadecanoyl-sn-glycerol 3-phosphate → 1-octadec-9-enoyl-sn-glycerol 3-phosphate + Triacylglycerol (18:1(9Z)/18:1(9Z)/16:0) | cytoplasm | - | - | -
Glycerol-3-phosphate: acyl-coa acyltransferase (18:1(11Z)) | Glycerol 3-phosphate + (11Z)-octadecenoyl-coa → 1-octadec-11-enoyl-sn-glycerol 3-phosphate + CoA | cytoplasm | - | - | -
1-hexadecanoyl-sn-glycerol 3-phosphate O-acyltransferase ((11Z)-C18:1) (CoA substrate) | 1-hexadecanoyl-sn-glycerol 3-phosphate + (11Z)-octadecenoyl-coa → CoA + 1-hexadecanoyl,2-(11Z)-octadecenoyl-sn-glycerol 3-phosphate | cytoplasm | - | - | -
Phospholipid: diacylglycerol acyltransferase (18:1(11Z)) | 1,2-Diacyl-sn-glycerol (1-hexadecanoyl,2-(9Z)-octadecenoyl, 16:0/18:1(9Z)) + 1-hexadecanoyl,2-(11Z)-octadecenoyl-sn-glycerol 3-phosphate → 1-hexadecanoyl-sn-glycerol 3-phosphate + Triacylglycerol (16:0/18:1(9Z)/18:1(11Z)) | cytoplasm | - | - | -
1-hexadecanoyl-sn-glycerol 3-phosphate O-acyltransferase ((9Z)-C18:1) (CoA substrate) | 1-hexadecanoyl-sn-glycerol 3-phosphate + (9Z)-octadecenoyl-coa → CoA + 1-hexadecanoyl,2-(9Z)-octadecenoyl-sn-glycerol 3-phosphate | cytoplasm | - | - | -
Phospholipid: diacylglycerol acyltransferase (18:1(9Z)) | 1,2-Diacyl-sn-glycerol (1-(9Z)-octadecenoyl,2-(11Z)-octadecenoyl, 18:1(9Z)/18:1(11Z)) + 1-hexadecanoyl,2-(9Z)-octadecenoyl-sn-glycerol 3-phosphate → 1-hexadecanoyl-sn-glycerol 3-phosphate + Triacylglycerol (18:1(9Z)/18:1(11Z)/18:1(9Z)) | cytoplasm | - | - | -
1-hexadecanoyl-sn-glycerol 3-phosphate O-acyltransferase ((9Z)-C18:1) (ACP substrate) | 1-hexadecanoyl-sn-glycerol 3-phosphate + Cis-octadec-9-enoyl-[acyl-carrier protein] ((9Z)-n-C18:1) → Acyl carrier protein + 1-hexadecanoyl,2-(9Z)-octadecenoyl-sn-glycerol 3-phosphate | cytoplasm | - | - | -
Phospholipid: diacylglycerol acyltransferase (18:1(9Z)) | 1,2-Diacyl-sn-glycerol (1-(11Z)-octadecenoyl,2-(9Z)-octadecenoyl, 18:1(11Z)/18:1(9Z)) + 1-hexadecanoyl,2-(9Z)-octadecenoyl-sn-glycerol 3-phosphate → 1-hexadecanoyl-sn-glycerol 3-phosphate + Triacylglycerol (18:1(11Z)/18:1(9Z)/18:1(9Z)) | cytoplasm | - | - | -
Phospholipid: diacylglycerol acyltransferase (18:1(9Z)) | 1,2-Diacyl-sn-glycerol (1,2-di-(9Z)-octadecenoyl, 18:1(9Z)/18:1(9Z)) + 1-hexadecanoyl,2-(9Z)-octadecenoyl-sn-glycerol 3-phosphate → 1-hexadecanoyl-sn-glycerol 3-phosphate + Triacylglycerol (18:1(9Z)/18:1(9Z)/18:1(9Z)) | cytoplasm | - | - | -
Phospholipid: diacylglycerol acyltransferase (18:1(9Z)) | 1,2-Diacyl-sn-glycerol (1-hexadecanoyl,2-(11Z)-octadecenoyl, 16:0/18:1(11Z)) + 1-hexadecanoyl,2-(9Z)-octadecenoyl-sn-glycerol 3-phosphate → 1-hexadecanoyl-sn-glycerol 3-phosphate + Triacylglycerol (16:0/18:1(11Z)/18:1(9Z)) | cytoplasm | - | - | -
Phospholipid: diacylglycerol acyltransferase (18:1(9Z)) | 1,2-Diacyl-sn-glycerol (1-hexadecanoyl,2-(9Z)-octadecenoyl, 16:0/18:1(9Z)) + 1-hexadecanoyl,2-(9Z)-octadecenoyl-sn-glycerol 3-phosphate → 1-hexadecanoyl-sn-glycerol 3-phosphate + Triacylglycerol (16:0/18:1(9Z)/18:1(9Z)) | cytoplasm | - | - | -
Phospholipid: diacylglycerol acyltransferase (18:1(9Z)) | 1,2-Diacyl-sn-glycerol (1-octadecanoyl,2-(9Z)-octadecenoyl, 18:0/18:1(9Z)) + 1-hexadecanoyl,2-(9Z)-octadecenoyl-sn-glycerol 3-phosphate → 1-hexadecanoyl-sn-glycerol 3-phosphate + Triacylglycerol (18:0/18:1(9Z)/18:1(9Z)) | cytoplasm | - | - | -
Phospholipid: diacylglycerol acyltransferase (18:1(9Z)) | 1,2-Diacyl-sn-glycerol (1,2-di-(11Z)-octadecenoyl, 18:1(11Z)/18:1(11Z)) + 1-hexadecanoyl,2-(9Z)-octadecenoyl-sn-glycerol 3-phosphate → 1-hexadecanoyl-sn-glycerol 3-phosphate + Triacylglycerol (18:1(11Z)/18:1(11Z)/18:1(9Z)) | cytoplasm | - | - | -
Phospholipid: diacylglycerol acyltransferase (18:1(11Z)) | 1,2-Diacyl-sn-glycerol (1-(11Z)-octadecenoyl,2-(9Z)-octadecenoyl, 18:1(11Z)/18:1(9Z)) + 1-hexadecanoyl,2-(11Z)-octadecenoyl-sn-glycerol 3-phosphate → 1-hexadecanoyl-sn-glycerol 3-phosphate + Triacylglycerol (18:1(11Z)/18:1(9Z)/18:1(11Z)) | cytoplasm | - | - | -
Phospholipid: diacylglycerol acyltransferase (18:1(11Z)) | 1,2-Diacyl-sn-glycerol (1,2-di-(9Z)-octadecenoyl, 18:1(9Z)/18:1(9Z)) + 1-hexadecanoyl,2-(11Z)-octadecenoyl-sn-glycerol 3-phosphate → 1-hexadecanoyl-sn-glycerol 3-phosphate + Triacylglycerol (18:1(9Z)/18:1(9Z)/18:1(11Z)) | cytoplasm | - | - | -
Phospholipid: diacylglycerol acyltransferase (18:1(11Z)) | 1,2-Diacyl-sn-glycerol (1-octadecanoyl,2-(9Z)-octadecenoyl, 18:0/18:1(9Z)) + 1-hexadecanoyl,2-(11Z)-octadecenoyl-sn-glycerol 3-phosphate → 1-hexadecanoyl-sn-glycerol 3-phosphate + Triacylglycerol (18:0/18:1(9Z)/18:1(11Z)) | cytoplasm | - | - | -
Phospholipid: diacylglycerol acyltransferase (18:1(11Z)) | 1,2-Diacyl-sn-glycerol (1-hexadecanoyl,2-(11Z)-octadecenoyl, 16:0/18:1(11Z)) + 1-hexadecanoyl,2-(11Z)-octadecenoyl-sn-glycerol 3-phosphate → 1-hexadecanoyl-sn-glycerol 3-phosphate + Triacylglycerol (16:0/18:1(11Z)/18:1(11Z)) | cytoplasm | - | - | -
Phospholipid: diacylglycerol acyltransferase (18:1(11Z)) | 1,2-Diacyl-sn-glycerol (1-(9Z)-octadecenoyl,2-(11Z)-octadecenoyl, 18:1(9Z)/18:1(11Z)) + 1-hexadecanoyl,2-(11Z)-octadecenoyl-sn-glycerol 3-phosphate → 1-hexadecanoyl-sn-glycerol 3-phosphate + Triacylglycerol (18:1(9Z)/18:1(11Z)/18:1(11Z)) | cytoplasm | - | - | -
Phospholipid: diacylglycerol acyltransferase (18:1(11Z)) | 1,2-Diacyl-sn-glycerol (1,2-di-(11Z)-octadecenoyl, 18:1(11Z)/18:1(11Z)) + 1-hexadecanoyl,2-(11Z)-octadecenoyl-sn-glycerol 3-phosphate → 1-hexadecanoyl-sn-glycerol 3-phosphate + Triacylglycerol (18:1(11Z)/18:1(11Z)/18:1(11Z)) | cytoplasm | - | - | -
Glycerol-3-phosphate: acyl-coa acyltransferase (16:0) | Glycerol 3-phosphate + Palmitoyl-CoA (n-C16:0CoA) → 1-hexadecanoyl-sn-glycerol 3-phosphate + CoA | cytoplasm | 2.3.1.15 | - | -
Phosphatidylcholine diacylglycerol acyltransferase | 1 2 Diacylglycerol yeast specific + Phosphatidylcholine yeast specific → 1 Acyl sn glycerol 3 phosphocholine yeast specific + Triglyceride yeast specific | cytoplasm | - | - | -
Long-chain acyl-CoA synthetase (18:1(9Z)) | ATP + CoA + Octadecenoate (18:1(9Z)) → AMP + (9Z)-octadecenoyl-coa + Diphosphate | cytoplasm | - | - | -
Glycerol-3-phosphate: acyl-coa acyltransferase (18:1(9Z)) | Glycerol 3-phosphate + (9Z)-octadecenoyl-coa → 1-octadec-9-enoyl-sn-glycerol 3-phosphate + CoA | cytoplasm | - | - | -
1-octadecanoyl-sn-glycerol 3-phosphate O-acyltransferase ((9Z)-C18:1) (CoA substrate) | 1-octadecanoyl-sn-glycerol 3-phosphate + (9Z)-octadecenoyl-coa → CoA + 1-octadecanoyl,2-(9Z)-octadecenoyl-sn-glycerol 3-phosphate | cytoplasm | - | - | -
Phospholipid: diacylglycerol acyltransferase (18:1(9Z)) | 1,2-Diacyl-sn-glycerol (1-hexadecanoyl,2-(11Z)-octadecenoyl, 16:0/18:1(11Z)) + 1-octadecanoyl,2-(9Z)-octadecenoyl-sn-glycerol 3-phosphate → 1-octadecanoyl-sn-glycerol 3-phosphate + Triacylglycerol (16:0/18:1(11Z)/18:1(9Z)) | cytoplasm | - | - | -
1-octadecanoyl-sn-glycerol 3-phosphate O-acyltransferase ((9Z)-C18:1) (ACP substrate) | 1-octadecanoyl-sn-glycerol 3-phosphate + Cis-octadec-9-enoyl-[acyl-carrier protein] ((9Z)-n-C18:1) → Acyl carrier protein + 1-octadecanoyl,2-(9Z)-octadecenoyl-sn-glycerol 3-phosphate | cytoplasm | - | - | -
Phospholipid: diacylglycerol acyltransferase (18:1(9Z)) | 1,2-Diacyl-sn-glycerol (1-(9Z)-octadecenoyl,2-(11Z)-octadecenoyl, 18:1(9Z)/18:1(11Z)) + 1-octadecanoyl,2-(9Z)-octadecenoyl-sn-glycerol 3-phosphate → 1-octadecanoyl-sn-glycerol 3-phosphate + Triacylglycerol (18:1(9Z)/18:1(11Z)/18:1(9Z)) | cytoplasm | - | - | -
Phospholipid: diacylglycerol acyltransferase (18:1(9Z)) | 1,2-Diacyl-sn-glycerol (1,2-di-(9Z)-octadecenoyl, 18:1(9Z)/18:1(9Z)) + 1-octadecanoyl,2-(9Z)-octadecenoyl-sn-glycerol 3-phosphate → 1-octadecanoyl-sn-glycerol 3-phosphate + Triacylglycerol (18:1(9Z)/18:1(9Z)/18:1(9Z)) | cytoplasm | - | - | -
Phospholipid: diacylglycerol acyltransferase (18:1(9Z)) | 1,2-Diacyl-sn-glycerol (1-octadecanoyl,2-(9Z)-octadecenoyl, 18:0/18:1(9Z)) + 1-octadecanoyl,2-(9Z)-octadecenoyl-sn-glycerol 3-phosphate → 1-octadecanoyl-sn-glycerol 3-phosphate + Triacylglycerol (18:0/18:1(9Z)/18:1(9Z)) | cytoplasm | - | - | -
Phospholipid: diacylglycerol acyltransferase (18:1(9Z)) | 1,2-Diacyl-sn-glycerol (1-hexadecanoyl,2-(9Z)-octadecenoyl, 16:0/18:1(9Z)) + 1-octadecanoyl,2-(9Z)-octadecenoyl-sn-glycerol 3-phosphate → 1-octadecanoyl-sn-glycerol 3-phosphate + Triacylglycerol (16:0/18:1(9Z)/18:1(9Z)) | cytoplasm | - | - | -
Phospholipid: diacylglycerol acyltransferase (18:1(9Z)) | 1,2-Diacyl-sn-glycerol (1,2-di-(11Z)-octadecenoyl, 18:1(11Z)/18:1(11Z)) + 1-octadecanoyl,2-(9Z)-octadecenoyl-sn-glycerol 3-phosphate → 1-octadecanoyl-sn-glycerol 3-phosphate + Triacylglycerol (18:1(11Z)/18:1(11Z)/18:1(9Z)) | cytoplasm | - | - | -
Phospholipid: diacylglycerol acyltransferase (18:1(9Z)) | 1,2-Diacyl-sn-glycerol (1-(11Z)-octadecenoyl,2-(9Z)-octadecenoyl, 18:1(11Z)/18:1(9Z)) + 1-octadecanoyl,2-(9Z)-octadecenoyl-sn-glycerol 3-phosphate → 1-octadecanoyl-sn-glycerol 3-phosphate + Triacylglycerol (18:1(11Z)/18:1(9Z)/18:1(9Z)) | cytoplasm | - | - | -
Long-chain acyl-CoA synthetase (18:0) | ATP + CoA + Octadecanoate (n-C18:0) → AMP + Octadecanoyl-coa + Diphosphate | cytoplasm | - | - | -
Glycerol-3-phosphate: acyl-coa acyltransferase (18:0) | Glycerol 3-phosphate + Octadecanoyl-coa → 1-octadecanoyl-sn-glycerol 3-phosphate + CoA | cytoplasm | - | - | -

Subsystem: Glycerolipid metabolism